Pantothenate and CoA biosynthesis in Geodermatophilus obscurus DSM 43160
Subsystem of KBase model GCF_000025345.1, a genome-scale metabolic model of Geodermatophilus obscurus DSM 43160. It holds 11 reactions and 10 genes.
The model file names no subsystems; reactions are grouped by the subsystem or pathway that their identifiers have in BiGG, VMH, KEGG or MetaCyc, so a group may be only a fragment of its pathway.

1. CoA:apo-[acyl-carrier-protein] pantetheinephosphotransferase (rxn06023_c0), EC 2.7.8.-, 2.7.8.7
   CoA + apo-ACP ⇌ Adenosine 3-5-bisphosphate + ACP  (cytosol)
   Genes: GOBS_RS21845

2. ATP:pantothenate 4'-phosphotransferase (rxn12510_c0), EC 2.7.1.33
   ATP + PAN ⇌ ADP + H+ + 4-phosphopantothenate  (cytosol)
   Genes: GOBS_RS03185 or GOBS_RS13295

3. (R)-4'-Phosphopantothenate:L-cysteine ligase (rxn09177_c0), EC 6.3.2.5
   CTP + L-Cysteine + 4-phosphopantothenate → PPi + CMP + 2 H+ + (R)-4'-Phosphopantothenoyl-L-cysteine  (cytosol)
   Genes: GOBS_RS15275

4. N-[(R)-4'-Phosphopantothenoyl]-L-cysteine carboxy-lyase (rxn02341_c0), EC 4.1.1.36
   H+ + (R)-4'-Phosphopantothenoyl-L-cysteine → CO2 + Phosphopantetheine  (cytosol)
   Genes: GOBS_RS15275

5. ATP:pantetheine-4'-phosphate adenylyltransferase (rxn02175_c0), EC 2.7.7.3
   ATP + Phosphopantetheine ⇌ PPi + Dephospho-CoA  (cytosol)
   Genes: GOBS_RS19675

6. ATP:dephospho-CoA 3'-phosphotransferase (rxn00100_c0), EC 2.7.1.24
   ATP + Dephospho-CoA → ADP + CoA + H+  (cytosol)
   Genes: GOBS_RS15645

7. (R)-4'-Phosphopantothenate:L-cysteine ligase (rxn12512_c0), EC 6.3.2.5, 6.3.2.51
   ATP + L-Cysteine + 4-phosphopantothenate → PPi + AMP + 2 H+ + (R)-4'-Phosphopantothenoyl-L-cysteine  (cytosol)
   Genes: GOBS_RS15275

8. (R)-Pantoate:NADP+ 2-oxidoreductase (rxn01790_c0), EC 1.1.1.169
   NADP + Pantoate ⇌ NADPH + H+ + 2-Dehydropantoate  (cytosol)
   Genes: GOBS_RS19885 or GOBS_RS18905

9. 5,10-Methylenetetrahydrofolate:3-methyl-2-oxobutanoate hydroxymethyltransferase (rxn00912_c0), EC 2.1.2.11
   H2O + 3-Methyl-2-oxobutanoate + 5-10-Methylenetetrahydrofolate ⇌ Tetrahydrofolate + 2-Dehydropantoate  (cytosol)
   Genes: GOBS_RS16675

10. 2,3-Dihydroxy-3-methylbutanoate:NADP+ oxidoreductase (isomerizing) (rxn02186_c0), EC 1.1.1.86
   NADPH + H+ + ALCTT ⇌ NADP + 2,3-Dihydroxy-isovalerate  (cytosol)
   Genes: GOBS_RS19885

11. 2,3-Dihydroxy-3-methylbutanoate hydro-lyase (rxn00898_c0), EC 4.2.1.9
   2,3-Dihydroxy-isovalerate → H2O + 3-Methyl-2-oxobutanoate  (cytosol)
   Genes: GOBS_RS19910